blankName (saracardoso/Metabolic_Models): Peptide metabolism (part 1 of 2)
Organism: Homo sapiens
242 reactions.

- 2 H2O + Alanyl-Arginyl-Cysteine -> alanine + arginine + cysteine in the cytosol. Metabolism (Formation/Degradation) of AlaArgCys, no gene assigned. Closed in the default model.
- 2 H2O + Alanyl-Arginyl-Glycine <-> alanine + arginine + glycine in the cytosol. Metabolism (Formation/Degradation) of AlaArgGly, no gene assigned.
- 2 H2O + Alanyl-Glycyl-Lysine <-> alanine + glycine + lysine in the cytosol. Metabolism (Formation/Degradation) of AlaGlyLys, no gene assigned.
- 2 H2O + Glycyl-Histidyl-Asparagine <-> asparagine + glycine + histidine in the cytosol. Metabolism (Formation/Degradation) of GlyHisAsn, no gene assigned.
- 2 H2O + Glycyl-Lysyl-Cysteine <-> cysteine + glycine + lysine in the cytosol. Metabolism (Formation/Degradation) of GlyLysCys, no gene assigned.
- 2 H2O + Cystyl-Leucyl-Threonine <-> cysteine + leucine + threonine in the cytosol. Metabolism (Formation/Degradation) of CysLeuThr, no gene assigned.
- 2 H2O + Phenylalanyl-Leucyl-Aspartate <-> aspartate + leucine + phenylalanine in the cytosol. Metabolism (Formation/Degradation) of PheLeuAsp, no gene assigned.
- 2 H2O + Aspartyl-Methionyl-Aspartate <-> 2 aspartate + methionine in the cytosol. Metabolism (Formation/Degradation) of AspMetAsp, no gene assigned.
- 2 H2O + Tryptophanyl-Glycyl-Aspartate <-> aspartate + glycine + tryptophan in the cytosol. Metabolism (Formation/Degradation) of TrpGlyAsp, no gene assigned.
- 2 H2O + Glycyl-Lysyl-Phenylalanine <-> glycine + lysine + phenylalanine in the cytosol. Metabolism (Formation/Degradation) of GlyLysPhe, no gene assigned.
- 2 H2O + Glycyl-Valyl-Histidine <-> glycine + histidine + valine in the cytosol. Metabolism (Formation/Degradation) of GlyValHis, no gene assigned.
- 2 H2O + Isolecyl-Glycyl-Arginine <-> arginine + glycine + isoleucine in the cytosol. Metabolism (Formation/Degradation) of IleGlyArg, no gene assigned.
- arginine + D-alanyl-D-alanine -> H2O + Arginyl-Alanyl-Alanine in the cytosol. Metabolism (Formation/Degradation) of ArgAlaAla, no gene assigned. Closed in the default model.
- arginine + Glycyl-Glycine -> H2O + Arginyl-Glycyl-Glycine in the cytosol. Metabolism (Formation/Degradation) of ArgGlyGly, no gene assigned. Closed in the default model.
- 2 H2O + Seryl-Glycyl-Glutamate <-> glutamate + glycine + serine in the cytosol. Metabolism (Formation/Degradation) of SerGlyGlu, no gene assigned.
- 2 H2O + Methionyl-Methionyl-Isoleucine <-> isoleucine + 2 methionine in the cytosol. Metabolism (Formation/Degradation) of MetMetIle, no gene assigned.
- 2 H2O + Prolyl-Histidyl-Tyrosine <-> H+ + histidine + proline + tyrosine in the cytosol. Metabolism (Formation/Degradation) of ProHistyr, no gene assigned.
- tryptophan + Glycylleucine -> H2O + Tryptophanyl-Glycyl-Leucine in the cytosol. Metabolism (Formation/Degradation) of TrpGlyLeu, no gene assigned. Closed in the default model.
- tryptophan + Glycyl-Phenylalanine -> H2O + Tryptophanyl-Glycyl-Phenylalanine in the cytosol. Metabolism (Formation/Degradation) of TrpGlyPhe, no gene assigned. Closed in the default model.
- tryptophan + L-Prolinylglycine -> H+ + H2O + Tryptophanyl-Prolyl-Glycine in the cytosol. Metabolism (Formation/Degradation) of TrpProGly, no gene assigned. Closed in the default model.
- 2 H2O + Alanyl-Asparaginyl-Leucine -> alanine + asparagine + leucine in the cytosol. Metabolism (Formation/Degradation) of AlaAsnLeu, no gene assigned. Closed in the default model.
- 2 H2O + Alanyl-Histidyl-Alanine -> 2 alanine + histidine in the cytosol. Metabolism (Formation/Degradation) of AlaHisAla, no gene assigned. Closed in the default model.
- 2 H2O + Alanyl-Lysine-Threonine -> alanine + lysine + threonine in the cytosol. Metabolism (Formation/Degradation) of AlaLysThr, no gene assigned. Closed in the default model.
- 2 H2O + Arginyl-Alanine-Phenylalanine -> alanine + arginine + phenylalanine in the cytosol. Metabolism (Formation/Degradation) of ArgAlaPhe, no gene assigned. Closed in the default model.
- 2 H2O + Arginyl-Alanyl-Threonine -> alanine + arginine + threonine in the cytosol. Metabolism (Formation/Degradation) of ArgAlaThr, no gene assigned. Closed in the default model.
- H2O + Arginyl-Arginine -> 2 arginine in the cytosol. Metabolism (Formation/Degradation) of ArgArg, no gene assigned. Closed in the default model.
- 2 H2O + Arginyl-Arginyl-Lysine -> 2 arginine + lysine in the cytosol. Metabolism (Formation/Degradation) of ArgArgLys, no gene assigned. Closed in the default model.
- 2 H2O + Arginyl-Arginyl-Metheonine -> 2 arginine + methionine in the cytosol. Metabolism (Formation/Degradation) of ArgArgMet, no gene assigned. Closed in the default model.
- 2 H2O + Arginyl-Cystinyl-Glycine -> arginine + cysteine + glycine in the cytosol. Metabolism (Formation/Degradation) of ArgCysGly, no gene assigned. Closed in the default model.
- 2 H2O + Arginyl-Cystinyl-Serine -> arginine + cysteine + serine in the cytosol. Metabolism (Formation/Degradation) of ArgCysSer, no gene assigned. Closed in the default model.
- 2 H2O + Arginyl-Glutamyl-Glutamate -> arginine + 2 glutamate in the cytosol. Metabolism (Formation/Degradation) of ArgGluGlu, no gene assigned. Closed in the default model.
- 2 H2O + Arginyl-Glutamyl-Proline -> arginine + glutamate + proline in the cytosol. Metabolism (Formation/Degradation) of ArgGluPro, no gene assigned. Closed in the default model.
- 2 H2O + Arginyl-Histidyl-Threonine -> arginine + histidine + threonine in the cytosol. Metabolism (Formation/Degradation) of ArgHisThr, no gene assigned. Closed in the default model.
- 2 H2O + Arginyl-Leucyl-Phenylalanine -> arginine + leucine + phenylalanine in the cytosol. Metabolism (Formation/Degradation) of ArgLeuPhe, no gene assigned. Closed in the default model.
- 2 H2O + Arginyl-Lysyl-Aspartate -> arginine + aspartate + lysine in the cytosol. Metabolism (Formation/Degradation) of ArgLysAsp, no gene assigned. Closed in the default model.
- 2 H2O + Arginyl-Phenylalanine-Arginine -> 2 arginine + phenylalanine in the cytosol. Metabolism (Formation/Degradation) of ArgPheArg, no gene assigned. Closed in the default model.
- 2 H2O + Arginyl-Prolyl-Methionine -> arginine + methionine + proline in the cytosol. Metabolism (Formation/Degradation) of ArgProMet, no gene assigned. Closed in the default model.
- 2 H2O + Arginyl-Prolyl-Threonine -> arginine + proline + threonine in the cytosol. Metabolism (Formation/Degradation) of ArgProThr, no gene assigned. Closed in the default model.
- 2 H2O + Arginyl-Seryl-Serine -> arginine + 2 serine in the cytosol. Metabolism (Formation/Degradation) of ArgSerSer, no gene assigned. Closed in the default model.
- 2 H2O + Argtyrval -> arginine + tyrosine + valine in the cytosol. Metabolism (Formation/Degradation) of ArgtyrVal, no gene assigned. Closed in the default model.
- 2 H2O + Arginyl-Valyl-Cysteine -> arginine + cysteine + valine in the cytosol. Metabolism (Formation/Degradation) of ArgValCys, no gene assigned. Closed in the default model.
- 2 H2O + Arginyl-Valyl-Tryptophan -> arginine + tryptophan + valine in the cytosol. Metabolism (Formation/Degradation) of ArgValTrp, no gene assigned. Closed in the default model.
- 2 H2O + Asparaginyl-Asparaginyl-Arginine -> arginine + 2 asparagine in the cytosol. Metabolism (Formation/Degradation) of AsnAsnArg, no gene assigned. Closed in the default model.
- 2 H2O + Asparaginyl-Cysteinyl-Cysteine -> asparagine + 2 cysteine in the cytosol. Metabolism (Formation/Degradation) of AsnCysCys, no gene assigned. Closed in the default model.
- 2 H2O + Asparaginyl-Methionyl-Proline -> asparagine + methionine + proline in the cytosol. Metabolism (Formation/Degradation) of AsnMetPro, no gene assigned. Closed in the default model.
- 2 H2O + Asparaginyl-Phenylalanyl-Aspartate -> asparagine + aspartate + phenylalanine in the cytosol. Metabolism (Formation/Degradation) of AsnPheAsp, no gene assigned. Closed in the default model.
- 2 H2O + Asparaginyl-Phenylalanyl-Cysteine -> asparagine + cysteine + phenylalanine in the cytosol. Metabolism (Formation/Degradation) of AsnPheCys, no gene assigned. Closed in the default model.
- 2 H2O + Asparaginyl-Tyrosyl-Glycine -> asparagine + glycine + tyrosine in the cytosol. Metabolism (Formation/Degradation) of AsntyrGly, no gene assigned. Closed in the default model.
- 2 H2O + Asparaginyl-Tyrosyl-Phenylalanine -> asparagine + phenylalanine + tyrosine in the cytosol. Metabolism (Formation/Degradation) of AsntyrPhe, no gene assigned. Closed in the default model.
- 2 H2O + Asparaginyl-Tyrosyl-Threonine -> asparagine + threonine + tyrosine in the cytosol. Metabolism (Formation/Degradation) of AsntyrThr, no gene assigned. Closed in the default model.
- 2 H2O + Asparaginyl-Alanyl-Arginine -> alanine + arginine + aspartate in the cytosol. Metabolism (Formation/Degradation) of AspAlaArg, no gene assigned. Closed in the default model.
- 2 H2O + Aspartyl-Asparaginyl-Glutamate -> asparagine + aspartate + glutamate in the cytosol. Metabolism (Formation/Degradation) of AspAsnGlu, no gene assigned. Closed in the default model.
- H2O + Aspartyl-Glutamate -> aspartate + glutamate in the cytosol. Metabolism (Formation/Degradation) of AspGlu, no gene assigned. Closed in the default model.
- 2 H2O + Aspartyl-Glutamyl-Proline -> aspartate + glutamate + proline in the cytosol. Metabolism (Formation/Degradation) of AspGluPro, no gene assigned. Closed in the default model.
- 2 H2O + Aspartyl-Glutamyl-Tryptophan -> aspartate + glutamate + tryptophan in the cytosol. Metabolism (Formation/Degradation) of AspGluTrp, no gene assigned. Closed in the default model.
- 2 H2O + Aspartyl-Histidyl-Cysteine -> aspartate + cysteine + histidine in the cytosol. Metabolism (Formation/Degradation) of AspHisCys, no gene assigned. Closed in the default model.
- 2 H2O + Aspartyl-Histidyl-Proline -> aspartate + histidine + proline in the cytosol. Metabolism (Formation/Degradation) of AspHisPro, no gene assigned. Closed in the default model.
- 2 H2O + Aspartyl-Lysyl-Glutamate -> aspartate + glutamate + lysine in the cytosol. Metabolism (Formation/Degradation) of AspLysGlu, no gene assigned. Closed in the default model.
- 2 H2O + Aspartyl-Lysyl-Histidine -> aspartate + histidine + lysine in the cytosol. Metabolism (Formation/Degradation) of AspLysHis, no gene assigned. Closed in the default model.
- 2 H2O + Aspartyl-Prolyl-Lysine -> aspartate + lysine + proline in the cytosol. Metabolism (Formation/Degradation) of AspProLys, no gene assigned. Closed in the default model.
- 2 H2O + Aspartyl-Valyl-Asparagine -> asparagine + aspartate + valine in the cytosol. Metabolism (Formation/Degradation) of AspValAsn, no gene assigned. Closed in the default model.
- 2 H2O + Cystyl-Asparaginyl-Methionine -> asparagine + cysteine + methionine in the cytosol. Metabolism (Formation/Degradation) of CysAsnMet, no gene assigned. Closed in the default model.
- 2 H2O + Cystyl-Aspartyl-Phenylalanine -> aspartate + cysteine + phenylalanine in the cytosol. Metabolism (Formation/Degradation) of CysAspPhe, no gene assigned. Closed in the default model.
- H2O + Cystyl-Cysteine -> 2 cysteine in the cytosol. Metabolism (Formation/Degradation) of CysCys, no gene assigned. Closed in the default model.
- 2 H2O + Cystyl-Glutaminyl-Methionine -> cysteine + glutamine + methionine in the cytosol. Metabolism (Formation/Degradation) of CysGlnMet, no gene assigned. Closed in the default model.
- 2 H2O + Cystyl-Glutamyl-Histidine -> cysteine + glutamate + histidine in the cytosol. Metabolism (Formation/Degradation) of CysGluHis, no gene assigned. Closed in the default model.
- 2 H2O + Cystyl-Glutamyl-Tryptophan -> cysteine + glutamate + tryptophan in the cytosol. Metabolism (Formation/Degradation) of CysGluTrp, no gene assigned. Closed in the default model.
- 2 H2O + Cystyl-Seryl-Methionine -> cysteine + methionine + serine in the cytosol. Metabolism (Formation/Degradation) of CysSerMet, no gene assigned. Closed in the default model.
- 2 H2O + Cystyl-Tyrosyl-Asparagine -> asparagine + cysteine + tyrosine in the cytosol. Metabolism (Formation/Degradation) of CystyrAsn, no gene assigned. Closed in the default model.
- 2 H2O + Glutaminyl-Asparaginyl-Glutamine -> asparagine + 2 glutamine in the cytosol. Metabolism (Formation/Degradation) of GlnAsnGln, no gene assigned. Closed in the default model.
- 2 H2O + Glutaminyl-Histidyl-Histidine -> glutamine + 2 histidine in the cytosol. Metabolism (Formation/Degradation) of GlnHisHis, no gene assigned. Closed in the default model.
- 2 H2O + Glutaminyl-Histidyl-Lysine -> glutamine + histidine + lysine in the cytosol. Metabolism (Formation/Degradation) of GlnHisLys, no gene assigned. Closed in the default model.
- 2 H2O + Glutaminyl-Lysyl-Lysine -> glutamine + 2 lysine in the cytosol. Metabolism (Formation/Degradation) of GlnLysLys, no gene assigned. Closed in the default model.
- 2 H2O + Glutaminyl-Lysyl-Tryptophan -> glutamine + lysine + tryptophan in the cytosol. Metabolism (Formation/Degradation) of GlnLysTrp, no gene assigned. Closed in the default model.
- 2 H2O + Glutaminyl-Prolyl-Glutamate -> glutamate + glutamine + proline in the cytosol. Metabolism (Formation/Degradation) of GlnProGlu, no gene assigned. Closed in the default model.
- 2 H2O + Glutaminyl-Tryptophanyl-Glutamate -> glutamate + glutamine + tryptophan in the cytosol. Metabolism (Formation/Degradation) of GlnTrpGlu, no gene assigned. Closed in the default model.
- 2 H2O + Glutaminyl-Tyrosyl-Leucine -> glutamine + leucine + tyrosine in the cytosol. Metabolism (Formation/Degradation) of GlntyrLeu, no gene assigned. Closed in the default model.
- 2 H2O + Glutaminyl-Arginyl-Leucine -> arginine + glutamate + leucine in the cytosol. Metabolism (Formation/Degradation) of GluArgLeu, no gene assigned. Closed in the default model.
- 2 H2O + Glutaminyl-Asparaginyl-Leucine -> asparagine + glutamate + leucine in the cytosol. Metabolism (Formation/Degradation) of GluAsnLeu, no gene assigned. Closed in the default model.
- H2O + Glutamyl-Glutamate -> 2 glutamate in the cytosol. Metabolism (Formation/Degradation) of GluGlu, no gene assigned. Closed in the default model.
- 2 H2O + Glutamyl-Isoleucyl-Lysine -> glutamate + isoleucine + lysine in the cytosol. Metabolism (Formation/Degradation) of GluIleLys, no gene assigned. Closed in the default model.
- H2O + Glutamyl-Leucine -> glutamate + leucine in the cytosol. Metabolism (Formation/Degradation) of GluLeu, no gene assigned. Closed in the default model.
- H2O + Glutamyl-Methionine -> glutamate + methionine in the cytosol. Metabolism (Formation/Degradation) of GluMet, no gene assigned. Closed in the default model.
- 2 H2O + Glutamyl-Methioninyl-Histidine -> glutamate + histidine + methionine in the cytosol. Metabolism (Formation/Degradation) of GluMetHis, no gene assigned. Closed in the default model.
- H2O + Glutamyl-Threonine -> glutamate + threonine in the cytosol. Metabolism (Formation/Degradation) of GluThr, no gene assigned. Closed in the default model.
- 2 H2O + Glutamyl-Threonyl-Lysine -> glutamate + lysine + threonine in the cytosol. Metabolism (Formation/Degradation) of GluThrLys, no gene assigned. Closed in the default model.
- 2 H2O + Glutamyl-Tryptophanyl-Alanine -> alanine + glutamate + tryptophan in the cytosol. Metabolism (Formation/Degradation) of GluTrpAla, no gene assigned. Closed in the default model.
- 2 H2O + Glycyl-Histidyl-Lysine -> glycine + histidine + lysine in the cytosol. Metabolism (Formation/Degradation) of GlyHisLys, no gene assigned. Closed in the default model.
- 2 H2O + Glycyl-Tyrosyl-Lysine -> glycine + lysine + tyrosine in the cytosol. Metabolism (Formation/Degradation) of GlytyrLys, no gene assigned. Closed in the default model.
- 2 H2O + Histidyl-Arginyl-Cysteine -> arginine + cysteine + histidine in the cytosol. Metabolism (Formation/Degradation) of HisArgCys, no gene assigned. Closed in the default model.
- 2 H2O + Histidyl-Arginyl-Serine -> arginine + histidine + serine in the cytosol. Metabolism (Formation/Degradation) of HisArgSer, no gene assigned. Closed in the default model.
- H2O + Histidyl-Aspartate -> aspartate + histidine in the cytosol. Metabolism (Formation/Degradation) of HisAsp, no gene assigned. Closed in the default model.
- 2 H2O + Histidyl-Cystyl-Cysteine -> 2 cysteine + histidine in the cytosol. Metabolism (Formation/Degradation) of HisCysCys, no gene assigned. Closed in the default model.
- 2 H2O + Histidyl-Glutaminyl-Alanine -> alanine + glutamine + histidine in the cytosol. Metabolism (Formation/Degradation) of HisGlnAla, no gene assigned. Closed in the default model.
- H2O + Histidyl-Glutamate -> glutamate + histidine in the cytosol. Metabolism (Formation/Degradation) of HisGlu, no gene assigned. Closed in the default model.
- 2 H2O + Histidyl-Glutamyl-Glutamine -> glutamate + glutamine + histidine in the cytosol. Metabolism (Formation/Degradation) of HisGluGln, no gene assigned. Closed in the default model.
- 2 H2O + Histidyl-Lysyl-Lysine -> glycine + histidine + lysine in the cytosol. Metabolism (Formation/Degradation) of HisGlyLys, no gene assigned. Closed in the default model.
- 2 H2O + Histidyl-Histidyl-Lysine -> 2 histidine + lysine in the cytosol. Metabolism (Formation/Degradation) of HisHisLys, no gene assigned. Closed in the default model.
- 2 H2O + Histidyl-Lysyl-Alanine -> alanine + histidine + lysine in the cytosol. Metabolism (Formation/Degradation) of HisLysAla, no gene assigned. Closed in the default model.
- 2 H2O + Histidyl-Lysyl-Glutamate -> glutamate + histidine + lysine in the cytosol. Metabolism (Formation/Degradation) of HisLysGlu, no gene assigned. Closed in the default model.
- 2 H2O + Histidyl-Lysyl-Isoleucine -> histidine + isoleucine + lysine in the cytosol. Metabolism (Formation/Degradation) of HisLysIle, no gene assigned. Closed in the default model.
- 2 H2O + Histidyl-Lysyl-Threonine -> histidine + lysine + threonine in the cytosol. Metabolism (Formation/Degradation) of HisLysThr, no gene assigned. Closed in the default model.
- 2 H2O + Histidyl-Lysyl-Valine -> histidine + lysine + valine in the cytosol. Metabolism (Formation/Degradation) of HisLysVal, no gene assigned. Closed in the default model.
- H2O + Histidyl-Methionine -> histidine + methionine in the cytosol. Metabolism (Formation/Degradation) of HisMet, no gene assigned. Closed in the default model.
- 2 H2O + Histidyl-Methionyl-Glutamine -> glutamine + histidine + methionine in the cytosol. Metabolism (Formation/Degradation) of HisMetGln, no gene assigned. Closed in the default model.
- 2 H2O + Histidyl-Phenylalanyl-Arginine -> arginine + histidine + phenylalanine in the cytosol. Metabolism (Formation/Degradation) of HisPheArg, no gene assigned. Closed in the default model.
- 2 H2O + Histidyl-Prolyl-Lysine -> histidine + lysine + proline in the cytosol. Metabolism (Formation/Degradation) of HisProLys, no gene assigned. Closed in the default model.
- 2 H2O + Histidyl-Tryptophanyl-Histidine -> 2 histidine + tryptophan in the cytosol. Metabolism (Formation/Degradation) of HisTrpHis, no gene assigned. Closed in the default model.
- 2 H2O + Isoleucyl-Arginyl-Isoleucine -> arginine + 2 isoleucine in the cytosol. Metabolism (Formation/Degradation) of IleArgIle, no gene assigned. Closed in the default model.
- 2 H2O + Isoleucyl-Asparaginyl-Histidine -> asparagine + histidine + isoleucine in the cytosol. Metabolism (Formation/Degradation) of IleAsnHis, no gene assigned. Closed in the default model.
- H2O + Isolecyl-Aspartate -> aspartate + isoleucine in the cytosol. Metabolism (Formation/Degradation) of IleAsp, no gene assigned. Closed in the default model.
- 2 H2O + Isolecyl-Glutaminyl-Glutamate -> glutamate + glutamine + isoleucine in the cytosol. Metabolism (Formation/Degradation) of IleGlnGlu, no gene assigned. Closed in the default model.
- 2 H2O + Isolecyl-Prolyl-Lysine -> isoleucine + lysine + proline in the cytosol. Metabolism (Formation/Degradation) of IleProLys, no gene assigned. Closed in the default model.
- 2 H2O + Isolecyl-Seryl-Arginine -> arginine + isoleucine + serine in the cytosol. Metabolism (Formation/Degradation) of IleSerArg, no gene assigned. Closed in the default model.
- 2 H2O + Isolecyl-Tryptophanyl-Tyrosine -> isoleucine + tryptophan + tyrosine in the cytosol. Metabolism (Formation/Degradation) of IleTrptyr, no gene assigned. Closed in the default model.
- 2 H2O + Leucyl-Alanyl-Arginine -> alanine + arginine + leucine in the cytosol. Metabolism (Formation/Degradation) of LeuAlaArg, no gene assigned. Closed in the default model.
- 2 H2O + Leucyl-Asparaginyl-Aspartate -> asparagine + aspartate + leucine in the cytosol. Metabolism (Formation/Degradation) of LeuAsnAsp, no gene assigned. Closed in the default model.
- 2 H2O + Leucyl-Aspartyl-Lysine -> aspartate + leucine + lysine in the cytosol. Metabolism (Formation/Degradation) of LeuAspLys, no gene assigned. Closed in the default model.
- 2 H2O + Leucyl-Leucyl-Tryptophan -> 2 leucine + tryptophan in the cytosol. Metabolism (Formation/Degradation) of LeuLeuTrp, no gene assigned. Closed in the default model.
- H2O + Leucyl-Proline -> leucine + proline in the cytosol. Metabolism (Formation/Degradation) of LeuPro, no gene assigned. Closed in the default model.
- 2 H2O + Leucyl-Prolyl-Arginine -> arginine + leucine + proline in the cytosol. Metabolism (Formation/Degradation) of LeuProArg, no gene assigned. Closed in the default model.
- 2 H2O + Leucyl-Seryl-Tryptophan -> leucine + serine + tryptophan in the cytosol. Metabolism (Formation/Degradation) of LeuSerTrp, no gene assigned. Closed in the default model.
- H2O + Leucyl-Tryptophan -> leucine + tryptophan in the cytosol. Metabolism (Formation/Degradation) of LeuTrp, no gene assigned. Closed in the default model.